Selenocompound metabolism in Mycoplasma gallisepticum NY01_2001.047-5-1P
Subsystem of Path2Models BMID000000142270, a genome-scale metabolic model of Mycoplasma gallisepticum NY01_2001.047-5-1P. It holds 5 reactions and 4 genes.
The model assigns no subsystems; reactions are grouped by the KEGG pathway of their KEGG reaction, so a group may be only a fragment of its pathway. Arrows are two-way because the pipeline did not curate directions.

reaction | equation | compartment | EC | gene rule | PMID
MNXR15372_i: Hydrogen selenide:NADP+ oxidoreductase | 2 H(+) + 3 H2O + 3 NADP(+) + hydrogen selenide <=> 5 H(+) + selenous acid + 3 NADPH | intracellular | 1.8.1.2, 1.8.1.9 | HFMG01NYA_2583 or HFMG01NYA_3539 | -
MNXR59708_i: Selenomethionine:tRNAMet ligase (AMP-forming) | diphosphate(3-) + AMP + Sem-tRNA(Met) <=> L-selenomethionine + ATP + tRNA(Met) | intracellular | 6.1.1.10 | HFMG01NYA_1217 | -
MNXR57189_i: L-selenocysteine selenide-lyase (L-alanine-forming) | H(+) + L-alanine zwitterion + an oxidized electron acceptor + hydrogen selenide <=> AH2 + L-selenocysteine zwitterion | intracellular | 4.4.1.16 | HFMG01NYA_2159 | -
MNXR61123_i: Se-methyl-L-selenocysteine methaneselenol-lyase (deaminating; pyruvate-forming) | H2O + Se-methyl-L-selenocysteine zwitterion <=> NH4(+) + pyruvate + methylselenol | intracellular | 4.4.1.16 | HFMG01NYA_2159 | -
MNXR61128_i: methaneselenol:NADP+ oxidoreductase | 2 H2O + 2 NADP(+) + methylselenol <=> 2 H(+) + Methylselenic acid + 2 NADPH | intracellular | 1.8.1.9 | HFMG01NYA_2583 or HFMG01NYA_3539 | -

Genes: HFMG01NYA_2583, HFMG01NYA_3539, HFMG01NYA_1217, HFMG01NYA_2159